A KEGG organism pathway
Organism: Brevundimonas sp. M20 (Prokaryotes > Bacteria > Alphaproteobacteria > Brevundimonas)
Projected from a reference pathway through KEGG orthologs, so not all of it need apply to this organism.
Only part of this genome's gene assignments is listed here.

[Reaction sequence 1 (genes listed for only part of it)]
Step 1: L-Aspartate => 4-Phospho-L-aspartate. Reaction R00480.
Step 2: 4-Phospho-L-aspartate => L-Aspartate 4-semialdehyde. Reaction R02291.
Step 3: L-Aspartate 4-semialdehyde <=> L-Homoserine. L-Homoserine + NAD+ <=> L-Aspartate 4-semialdehyde + NADH + H+ (R01773, EC 1.1.1.3). Catalysed by homoserine dehydrogenase: FKQ52_03140. Alternatively: L-Homoserine + NADP+ <=> L-Aspartate 4-semialdehyde + NADPH + H+ (R01775, EC 1.1.1.3). Catalysed by homoserine dehydrogenase: FKQ52_03140.
Step 4: L-Homoserine <=> O-Succinyl-L-homoserine. Succinyl-CoA + L-Homoserine <=> CoA + O-Succinyl-L-homoserine (R01777, EC 2.3.1.46). Catalysed by homoserine O-acetyltransferase/O-succinyltransferase: FKQ52_03150.
Step 5: O-Succinyl-L-homoserine => L-Cystathionine. O-Succinyl-L-homoserine + L-Cysteine <=> L-Cystathionine + Succinate (R03260, EC 2.5.1.48). Catalysed by cystathionine gamma-synthase: metB (FKQ52_03145).
Step 6: From the product of step 3: L-Homoserine => O-Phospho-L-homoserine. Reaction R01771.
Step 7: O-Phospho-L-homoserine => L-Cystathionine. Reaction R13363.
Step 8: L-Cystathionine => L-Homocysteine. L-Cystathionine + H2O <=> L-Homocysteine + Ammonia + Pyruvate (R01286, EC 4.4.1.13). Catalysed by cysteine-S-conjugate beta-lyase: metC (FKQ52_09120).
Step 9: L-Homocysteine => L-Methionine. 5-Methyltetrahydrofolate + L-Homocysteine <=> Tetrahydrofolate + L-Methionine (R00946, EC 2.1.1.13). Catalysed by 5-methyltetrahydrofolate--homocysteine methyltransferase: metH (FKQ52_06460). Alternatively: 5-Methyltetrahydropteroyltri-L-glutamate + L-Homocysteine <=> Tetrahydropteroyltri-L-glutamate + L-Methionine (R04405, EC 2.1.1.14). Catalysed by 5-methyltetrahydropteroyltriglutamate--homocysteine methyltransferase: metE (FKQ52_04190).

[Further reactions]
  5'-Methylthioadenosine => S-Methyl-5-thio-D-ribose 1-phosphate. 5'-Methylthioadenosine + Orthophosphate <=> Adenine + S-Methyl-5-thio-D-ribose 1-phosphate (R01402, EC 2.4.2.28). Catalysed by purine-nucleoside/S-methyl-5'-thioadenosine phosphorylase / adenosine deaminase: pgeF (FKQ52_11910).
  L-Cystathionine <=> L-Cysteine. L-Cystathionine + H2O <=> L-Cysteine + Ammonia + 2-Oxobutanoate (R01001, EC 4.4.1.1). Catalysed by cystathionine gamma-lyase: FKQ52_06030.
  O-Acetyl-L-serine + Hydrogen sulfide => L-Cysteine. O-Acetyl-L-serine + Hydrogen sulfide <=> L-Cysteine + Acetate (R00897, EC 2.5.1.47). Catalysed by cysteine synthase: cysK (FKQ52_03920).
  L-Homoserine => O-Acetyl-L-homoserine. Acetyl-CoA + L-Homoserine <=> CoA + O-Acetyl-L-homoserine (R01776, EC 2.3.1.31). Catalysed by homoserine O-acetyltransferase/O-succinyltransferase: FKQ52_03150.
  O-Acetyl-L-homoserine => L-Homocysteine. O-Acetyl-L-homoserine + Thiosulfate + Thioredoxin + H+ <=> L-Homocysteine + Sulfite + Thioredoxin disulfide + Acetate (R02026). Catalysed by cystathionine gamma-synthase: metB.
  O-Acetyl-L-homoserine => L-Cystathionine. O-Acetyl-L-homoserine + L-Cysteine <=> L-Cystathionine + Acetate (R03217, EC 2.5.1.48). Catalysed by cystathionine gamma-synthase: metB.
  O-Succinyl-L-homoserine => 2-Oxobutanoate. O-Succinyl-L-homoserine + H2O <=> 2-Oxobutanoate + Succinate + Ammonia (R00999, EC 2.5.1.48). Catalysed by cystathionine gamma-synthase: metB.
  O-Succinyl-L-homoserine => L-Homocysteine. O-Succinyl-L-homoserine + Hydrogen sulfide <=> L-Homocysteine + Succinate (R01288, EC 2.5.1.48). Catalysed by cystathionine gamma-synthase: metB.
  L-Cysteine <=> Pyruvate. L-Cysteine + H2O <=> Hydrogen sulfide + Pyruvate + Ammonia (R00782, EC 4.4.1.1, 4.4.1.13). Catalysed by cystathionine gamma-lyase: FKQ52_06030; cysteine-S-conjugate beta-lyase: metC.
  3-Sulfino-L-alanine => 3-Sulfinylpyruvate. 3-Sulfino-L-alanine + 2-Oxoglutarate <=> 3-Sulfinylpyruvate + L-Glutamate (R02619, EC 2.6.1.1). Catalysed by aspartate aminotransferase: FKQ52_09815.
  Mercaptopyruvate => Pyruvate. Mercaptopyruvate + Thioredoxin <=> Hydrogen sulfide + Pyruvate + Thioredoxin disulfide (R03105, EC 2.8.1.2). Catalysed by thiosulfate/3-mercaptopyruvate sulfurtransferase: sseA (FKQ52_09105).
  L-Cysteine <=> Mercaptopyruvate. L-Cysteine + 2-Oxoglutarate <=> Mercaptopyruvate + Glutamate (R00896, EC 2.6.1.1). Catalysed by aspartate aminotransferase: FKQ52_09815.
  L-Cysteate <=> 3-Sulfopyruvate. L-Cysteate + 2-Oxoglutarate <=> 3-Sulfopyruvate + L-Glutamate (R02433, EC 2.6.1.1). Catalysed by aspartate aminotransferase: FKQ52_09815.
  L-Cystine => Thiocysteine. L-Cystine + H2O <=> Pyruvate + Ammonia + Thiocysteine (R02408, EC 4.4.1.1, 4.4.1.13). Catalysed by cystathionine gamma-lyase: FKQ52_06030; cysteine-S-conjugate beta-lyase: metC.
  O-Phospho-L-serine <=> 3-Phosphonooxypyruvate. O-Phospho-L-serine + 2-Oxoglutarate <=> 3-Phosphonooxypyruvate + L-Glutamate (R04173, EC 2.6.1.52). Catalysed by phosphoserine aminotransferase: FKQ52_04020.
  O-Phospho-L-serine => L-Cysteine. O-Phospho-L-serine + Hydrogen sulfide <=> L-Cysteine + Orthophosphate (R07274, EC 2.5.1.47). Catalysed by cysteine synthase: cysK.
  (2R)-3-Sulfolactate <=> 3-Sulfopyruvate. (2R)-3-Sulfolactate + NAD+ <=> 3-Sulfopyruvate + NADH + H+ (R07136, EC 1.1.1.37). Catalysed by malate dehydrogenase: mdh (FKQ52_00955).

Name of this pathway: Cysteine and methionine metabolism - Brevundimonas sp. M20
KEGG pathway breu00270
Class: Metabolism > Amino acid metabolism

[Modules complete in this genome]
  Cysteine biosynthesis, serine => cysteine (M00021)
